Pathway: Metabolic pathways - Actinomyces sp. 432 (part 1 of 3)
KEGG pathway actz01100
Organism: Actinomyces sp. 432 (Prokaryotes > Bacteria > Actinomycetota > Actinomyces)
Genes are placed on KEGG's reference pathway by orthology. The organism may not use every step.
Only part of this genome's gene assignments is listed here.
Class: Pathway map

[Glycolysis (Embden-Meyerhof pathway), glucose => pyruvate (module M00001, complete in this genome)]
(1) alpha-D-Glucose <=> alpha-D-Glucose 6-phosphate. ATP + alpha-D-Glucose <=> ADP + alpha-D-Glucose 6-phosphate (R01786, EC 2.7.1.2). Catalysed by glucokinase: CWT12_00320, CWT12_08720.
(2) alpha-D-Glucose 6-phosphate <=> D-Fructose 6-phosphate. Reaction R13199.
(3) D-Fructose 6-phosphate <=> D-Fructose 1,6-bisphosphate. ATP + D-Fructose 6-phosphate <=> ADP + D-Fructose 1,6-bisphosphate (R00756, EC 2.7.1.11). Catalysed by 6-phosphofructokinase 1: CWT12_04350; ATP-dependent phosphofructokinase / diphosphate-dependent phosphofructokinase: CWT12_05585.
(4) D-Fructose 1,6-bisphosphate <=> Glycerone phosphate + D-Glyceraldehyde 3-phosphate (R01068, EC 4.1.2.13). Catalysed by fructose-bisphosphate aldolase, class I: CWT12_00545; fructose-bisphosphate aldolase, class II: CWT12_02185, CWT12_11805.
(5) Glycerone phosphate <=> D-Glyceraldehyde 3-phosphate. Reaction R01015.
(6) D-Glyceraldehyde 3-phosphate <=> 3-Phospho-D-glyceroyl phosphate. D-Glyceraldehyde 3-phosphate + Orthophosphate + NAD+ <=> 3-Phospho-D-glyceroyl phosphate + NADH + H+ (R01061, EC 1.2.1.12). Catalysed by glyceraldehyde 3-phosphate dehydrogenase (phosphorylating): gap (CWT12_05350), gap (CWT12_06700).
(7) 3-Phospho-D-glyceroyl phosphate <=> 3-Phospho-D-glycerate. ATP + 3-Phospho-D-glycerate <=> ADP + 3-Phospho-D-glyceroyl phosphate (R01512, EC 2.7.2.3). Catalysed by phosphoglycerate kinase: pgk (CWT12_05355).
(8) 3-Phospho-D-glycerate <=> 2-Phospho-D-glycerate. 2-Phospho-D-glycerate <=> 3-Phospho-D-glycerate (R01518, EC 5.4.2.11). Catalysed by 2,3-bisphosphoglycerate-dependent phosphoglycerate mutase: gpmA (CWT12_01865).
(9) 2-Phospho-D-glycerate <=> Phosphoenolpyruvate. 2-Phospho-D-glycerate <=> Phosphoenolpyruvate + H2O (R00658, EC 4.2.1.11). Catalysed by enolase 1/2/3: CWT12_02585.
(10) Phosphoenolpyruvate <=> Pyruvate. ATP + Pyruvate <=> ADP + Phosphoenolpyruvate (R00200, EC 2.7.1.40). Catalysed by pyruvate kinase: pyk (CWT12_05175).

[Citrate cycle, first carbon oxidation, oxaloacetate => 2-oxoglutarate (module M00010, complete in this genome)]
(1) Oxaloacetate + Acetyl-CoA <=> Citrate. Citrate + CoA <=> Acetyl-CoA + H2O + Oxaloacetate (R00351, EC 2.3.3.1). Catalysed by citrate synthase: CWT12_02985.
(2) Citrate <=> Isocitrate. Citrate <=> cis-Aconitate + H2O (R01325, EC 4.2.1.3). Catalysed by aconitate hydratase: acnA (CWT12_04920). Then: Isocitrate <=> cis-Aconitate + H2O (R01900, EC 4.2.1.3). Catalysed by aconitate hydratase: acnA. Alternatively: Citrate <=> Isocitrate (R01324, EC 4.2.1.3). Catalysed by aconitate hydratase: acnA.
(3) Isocitrate <=> 2-Oxoglutarate. Isocitrate + NADP+ <=> Oxalosuccinate + NADPH + H+ (R01899, EC 1.1.1.42). Catalysed by isocitrate dehydrogenase: CWT12_04130. Then: Oxalosuccinate <=> 2-Oxoglutarate + CO2 (R00268, EC 1.1.1.42). Catalysed by isocitrate dehydrogenase: CWT12_04130. Alternatively: Isocitrate + NADP+ <=> 2-Oxoglutarate + CO2 + NADPH + H+ (R00267, EC 1.1.1.42). Catalysed by isocitrate dehydrogenase: CWT12_04130.

[Riboflavin biosynthesis, plants and bacteria, GTP => riboflavin/FMN/FAD (module M00125, complete in this genome)]
(1) GTP <=> 2,5-Diamino-6-(5-phospho-D-ribosylamino)pyrimidin-4(3H)-one. Reaction R00425.
(2) 2,5-Diamino-6-(5-phospho-D-ribosylamino)pyrimidin-4(3H)-one <=> 5-Amino-6-(5'-phosphoribosylamino)uracil. 2,5-Diamino-6-(5-phospho-D-ribosylamino)pyrimidin-4(3H)-one + H2O <=> 5-Amino-6-(5'-phosphoribosylamino)uracil + Ammonia (R03459, EC 3.5.4.26). Catalysed by diaminohydroxyphosphoribosylaminopyrimidine deaminase / 5-amino-6-(5-phosphoribosylamino)uracil reductase: ribD (CWT12_07295).
(3) 5-Amino-6-(5'-phosphoribosylamino)uracil <=> 5-Amino-6-(5'-phospho-D-ribitylamino)uracil. 5-Amino-6-(5'-phospho-D-ribitylamino)uracil + NADP+ <=> 5-Amino-6-(5'-phosphoribosylamino)uracil + NADPH + H+ (R03458, EC 1.1.1.193). Catalysed by diaminohydroxyphosphoribosylaminopyrimidine deaminase / 5-amino-6-(5-phosphoribosylamino)uracil reductase: ribD.
(4) 5-Amino-6-(5'-phospho-D-ribitylamino)uracil <=> 5-Amino-6-(1-D-ribitylamino)uracil. 5-Amino-6-(5'-phospho-D-ribitylamino)uracil + H2O <=> 5-Amino-6-(1-D-ribitylamino)uracil + Orthophosphate (R07280, EC 3.1.3.104). Catalysed by FMN hydrolase / 5-amino-6-(5-phospho-D-ribitylamino)uracil phosphatase: CWT12_05295.
(5) New starting compound: D-Ribulose 5-phosphate <=> L-3,4-Dihydroxybutan-2-one 4-phosphate. Reaction R07281.
(6) 5-Amino-6-(1-D-ribitylamino)uracil + L-3,4-Dihydroxybutan-2-one 4-phosphate <=> 6,7-Dimethyl-8-(D-ribityl)lumazine. Reaction R04457.
(7) 6,7-Dimethyl-8-(D-ribityl)lumazine <=> Riboflavin. Reaction R00066.
(8) Riboflavin <=> FMN. ATP + Riboflavin <=> ADP + FMN (R00549, EC 2.7.1.26). Catalysed by riboflavin kinase / FMN adenylyltransferase: CWT12_07910.
(9) FMN <=> FAD. ATP + FMN <=> Diphosphate + FAD (R00161, EC 2.7.7.2). Catalysed by riboflavin kinase / FMN adenylyltransferase: CWT12_07910.

[Pentose phosphate pathway, oxidative phase, glucose-6P => ribulose-5P (module M00006, complete in this genome)]
(1) beta-D-Glucose 6-phosphate <=> D-Glucono-1,5-lactone 6-phosphate. beta-D-Glucose 6-phosphate + NADP+ <=> D-Glucono-1,5-lactone 6-phosphate + NADPH + H+ (R02736, EC 1.1.1.363, 1.1.1.49). Catalysed by glucose-6-phosphate 1-dehydrogenase: CWT12_05515. Alternatively: beta-D-Glucose 6-phosphate + NAD+ <=> D-Glucono-1,5-lactone 6-phosphate + NADH + H+ (R10907, EC 1.1.1.363). Catalysed by glucose-6-phosphate 1-dehydrogenase: CWT12_05515.
(2) D-Glucono-1,5-lactone 6-phosphate <=> 6-Phospho-D-gluconate. D-Glucono-1,5-lactone 6-phosphate + H2O <=> 6-Phospho-D-gluconate (R02035, EC 3.1.1.31). Catalysed by 6-phosphogluconolactonase: pgl (CWT12_05505).
(3) 6-Phospho-D-gluconate <=> D-Ribulose 5-phosphate. 6-Phospho-D-gluconate + NADP+ <=> D-Ribulose 5-phosphate + CO2 + NADPH + H+ (R01528, EC 1.1.1.44). Catalysed by 6-phosphogluconate dehydrogenase: CWT12_05520. Alternatively: 6-Phospho-D-gluconate + NAD+ <=> D-Ribulose 5-phosphate + CO2 + NADH + H+ (R10221, EC 1.1.1.343). Catalysed by 6-phosphogluconate dehydrogenase: CWT12_05520.

[Coenzyme A biosynthesis, pantothenate => CoA (module M00120, complete in this genome)]
(1) Pantothenate <=> D-4'-Phosphopantothenate. ATP + Pantothenate <=> ADP + D-4'-Phosphopantothenate (R03018, EC 2.7.1.33). Catalysed by type I pantothenate kinase: CWT12_10235.
(2) D-4'-Phosphopantothenate <=> (R)-4'-Phosphopantothenoyl-L-cysteine. CTP + D-4'-Phosphopantothenate + L-Cysteine <=> CMP + Diphosphate + (R)-4'-Phosphopantothenoyl-L-cysteine (R04231, EC 6.3.2.5). Catalysed by phosphopantothenoylcysteine decarboxylase / phosphopantothenate---cysteine ligase: coaBC (CWT12_05735).
(3) (R)-4'-Phosphopantothenoyl-L-cysteine <=> Pantetheine 4'-phosphate. (R)-4'-Phosphopantothenoyl-L-cysteine <=> Pantetheine 4'-phosphate + CO2 (R03269, EC 4.1.1.36). Catalysed by phosphopantothenoylcysteine decarboxylase / phosphopantothenate---cysteine ligase: coaBC.
(4) Pantetheine 4'-phosphate <=> Dephospho-CoA. ATP + Pantetheine 4'-phosphate <=> Diphosphate + Dephospho-CoA (R03035, EC 2.7.7.3). Catalysed by pantetheine-phosphate adenylyltransferase: CWT12_03800.
(5) Dephospho-CoA <=> CoA. ATP + Dephospho-CoA <=> ADP + CoA (R00130, EC 2.7.1.24). Catalysed by dephospho-CoA kinase: CWT12_05210.

[Leucine biosynthesis, 2-oxoisovalerate => 2-oxoisocaproate (module M00432, complete in this genome)]
(1) 3-Methyl-2-oxobutanoic acid + Acetyl-CoA <=> alpha-Isopropylmalate. alpha-Isopropylmalate + CoA <=> Acetyl-CoA + 3-Methyl-2-oxobutanoic acid + H2O (R01213, EC 2.3.3.13). Catalysed by 2-isopropylmalate synthase: leuA (CWT12_07040), CWT12_08860.
(2) alpha-Isopropylmalate => (2R,3S)-3-Isopropylmalate. alpha-Isopropylmalate <=> 2-Isopropylmaleate + H2O (R03968, EC 4.2.1.33). Catalysed by 3-isopropylmalate/(R)-2-methylmalate dehydratase large subunit: leuC (CWT12_03735); 3-isopropylmalate/(R)-2-methylmalate dehydratase small subunit: leuD (CWT12_03740). Then: (2R,3S)-3-Isopropylmalate <=> 2-Isopropylmaleate + H2O (R04001, EC 4.2.1.33). Catalysed by 3-isopropylmalate/(R)-2-methylmalate dehydratase large subunit: leuC; 3-isopropylmalate/(R)-2-methylmalate dehydratase small subunit: leuD.
(3) (2R,3S)-3-Isopropylmalate <=> 4-Methyl-2-oxopentanoate. (2R,3S)-3-Isopropylmalate + NAD+ <=> (2S)-2-Isopropyl-3-oxosuccinate + NADH + H+ (R04426, EC 1.1.1.85). Catalysed by 3-isopropylmalate dehydrogenase: CWT12_08975. Then: 4-Methyl-2-oxopentanoate + CO2 <=> (2S)-2-Isopropyl-3-oxosuccinate (R01652). Non-enzymatic.

[UDP-MurNAc biosynthesis, Fru-6P => UDP-MurNAc (module M00995, complete in this genome)]
(1) D-Fructose 6-phosphate <=> D-Glucosamine 6-phosphate. L-Glutamine + D-Fructose 6-phosphate <=> L-Glutamate + D-Glucosamine 6-phosphate (R00768, EC 2.6.1.16). Catalysed by glutamine---fructose-6-phosphate transaminase (isomerizing): glmS (CWT12_10230).
(2) D-Glucosamine 6-phosphate <=> alpha-D-Glucosamine 1-phosphate. Reaction R02060.
(3) alpha-D-Glucosamine 1-phosphate <=> N-Acetyl-alpha-D-glucosamine 1-phosphate. Reaction R05332.
(4) N-Acetyl-alpha-D-glucosamine 1-phosphate <=> UDP-N-acetyl-alpha-D-glucosamine. Reaction R00416.
(5) UDP-N-acetyl-alpha-D-glucosamine <=> UDP-N-acetyl-3-(1-carboxyvinyl)-D-glucosamine. Phosphoenolpyruvate + UDP-N-acetyl-alpha-D-glucosamine <=> UDP-N-acetyl-3-(1-carboxyvinyl)-D-glucosamine + Orthophosphate (R00660, EC 2.5.1.7). Catalysed by UDP-N-acetylglucosamine 1-carboxyvinyltransferase: murA (CWT12_03745).
(6) UDP-N-acetyl-3-(1-carboxyvinyl)-D-glucosamine <=> UDP-N-acetylmuramate. UDP-N-acetylmuramate + NAD+ <=> UDP-N-acetyl-3-(1-carboxyvinyl)-D-glucosamine + NADH + H+ (R03191, EC 1.3.1.98). Catalysed by UDP-N-acetylmuramate dehydrogenase: CWT12_10665. Alternatively: UDP-N-acetylmuramate + NADP+ <=> UDP-N-acetyl-3-(1-carboxyvinyl)-D-glucosamine + NADPH + H+ (R03192, EC 1.3.1.98). Catalysed by UDP-N-acetylmuramate dehydrogenase: CWT12_10665.

[Serine biosynthesis, glycerate-3P => serine (module M00020, complete in this genome)]
(1) 3-Phospho-D-glycerate <=> 3-Phosphonooxypyruvate. 3-Phospho-D-glycerate + NAD+ <=> 3-Phosphonooxypyruvate + NADH + H+ (R01513, EC 1.1.1.95). Catalysed by D-3-phosphoglycerate dehydrogenase / 2-oxoglutarate reductase: CWT12_13090.
(2) 3-Phosphonooxypyruvate <=> O-Phospho-L-serine. O-Phospho-L-serine + 2-Oxoglutarate <=> 3-Phosphonooxypyruvate + L-Glutamate (R04173, EC 2.6.1.52). Catalysed by phosphoserine aminotransferase: CWT12_13095.
(3) O-Phospho-L-serine <=> L-Serine. O-Phospho-L-serine + H2O <=> L-Serine + Orthophosphate (R00582, EC 3.1.3.3). Catalysed by phosphoserine phosphatase: serB (CWT12_06975).

[Adenine ribonucleotide biosynthesis, IMP => ADP,ATP (module M00049, complete in this genome)]
(1) IMP <=> N6-(1,2-Dicarboxyethyl)-AMP. GTP + IMP + L-Aspartate <=> GDP + Orthophosphate + N6-(1,2-Dicarboxyethyl)-AMP (R01135, EC 6.3.4.4). Catalysed by adenylosuccinate synthase: CWT12_11760.
(2) N6-(1,2-Dicarboxyethyl)-AMP <=> AMP. N6-(1,2-Dicarboxyethyl)-AMP <=> Fumarate + AMP (R01083, EC 4.3.2.2). Catalysed by adenylosuccinate lyase: CWT12_00455.
(3) AMP <=> ADP. ATP + AMP <=> 2 ADP (R00127, EC 2.7.4.3). Catalysed by adenylate kinase: CWT12_10340.
(4) ADP <=> ATP. Reaction R00331.

[Arginine biosynthesis, ornithine => arginine (module M00844, complete in this genome)]
(1) Carbamoyl phosphate + L-Ornithine <=> L-Citrulline. Carbamoyl phosphate + L-Ornithine <=> Orthophosphate + L-Citrulline (R01398, EC 2.1.3.3). Catalysed by ornithine carbamoyltransferase: argF (CWT12_03115).
(2) L-Citrulline + L-Aspartate <=> N-(L-Arginino)succinate. ATP + L-Citrulline + L-Aspartate <=> AMP + Diphosphate + N-(L-Arginino)succinate (R01954, EC 6.3.4.5). Catalysed by argininosuccinate synthase: CWT12_07445.
(3) N-(L-Arginino)succinate <=> L-Arginine + Fumarate. N-(L-Arginino)succinate <=> Fumarate + L-Arginine (R01086, EC 4.3.2.1). Catalysed by argininosuccinate lyase: argH (CWT12_07435).

[Phosphate acetyltransferase-acetate kinase pathway, acetyl-CoA => acetate (module M00579, complete in this genome)]
(1) Acetyl-CoA <=> Acetyl phosphate. Acetyl-CoA + Orthophosphate <=> CoA + Acetyl phosphate (R00230, EC 2.3.1.8). Catalysed by phosphate acetyltransferase: CWT12_10080.
(2) Acetyl phosphate <=> Acetate. ATP + Acetate <=> ADP + Acetyl phosphate (R00315, EC 2.7.2.1). Catalysed by acetate kinase: CWT12_10085.

[dTDP-L-Rha biosynthesis, Glc-1P => dTDP-L-Rha (module M00793, complete in this genome)]
(1) D-Glucose 1-phosphate <=> dTDP-glucose. dTTP + D-Glucose 1-phosphate <=> Diphosphate + dTDP-glucose (R02328, EC 2.7.7.24). Catalysed by glucose-1-phosphate thymidylyltransferase: rfbA (CWT12_09225).
(2) dTDP-glucose <=> dTDP-4-oxo-6-deoxy-D-glucose. dTDP-glucose <=> dTDP-4-oxo-6-deoxy-D-glucose + H2O (R06513, EC 4.2.1.46). Catalysed by dTDP-glucose 4,6-dehydratase: rfbB (CWT12_09315).
(3) dTDP-4-oxo-6-deoxy-D-glucose <=> dTDP-4-dehydro-beta-L-rhamnose. Reaction R06514.
(4) dTDP-4-dehydro-beta-L-rhamnose <=> dTDP-L-rhamnose. Reaction R02777.

[Lipoic acid biosynthesis, plants and bacteria, octanoyl-ACP => dihydrolipoyl-E2/H (module M00881, complete in this genome)]
(1) Octanoyl-[acp] <=> [Lipoyl-carrier protein E2]-N6-octanoyl-L-lysine. Reaction R12427.
(2) [Lipoyl-carrier protein E2]-N6-octanoyl-L-lysine <=> Enzyme N6-(dihydrolipoyl)lysine. [Lipoyl-carrier protein E2]-N6-octanoyl-L-lysine + [Fe-S] cluster scaffold protein carrying a [4Fe-4S]2+ cluster + 2 S-Adenosyl-L-methionine + 2 Reduced [2Fe-2S] ferredoxin + 8 H+ <=> Enzyme N6-(dihydrolipoyl)lysine + [Fe-S] cluster scaffold protein + 2 Hydrogen sulfide + 4 Fe2+ + 2 L-Methionine + 2 5'-Deoxyadenosine + 2 Oxidized [2Fe-2S] ferredoxin (R12423, EC 2.8.1.8). Catalysed by lipoyl synthase: lipA (CWT12_06185).
(3) From the substrate of step 1: Octanoyl-[acp] <=> [Glycine cleavage system H]-N6-octanoyl-L-lysine. Reaction R12428.
(4) [Glycine cleavage system H]-N6-octanoyl-L-lysine <=> Dihydrolipoylprotein. [Glycine cleavage system H]-N6-octanoyl-L-lysine + [Fe-S] cluster scaffold protein carrying a [4Fe-4S]2+ cluster + 2 S-Adenosyl-L-methionine + 2 Reduced [2Fe-2S] ferredoxin + 8 H+ <=> Dihydrolipoylprotein + [Fe-S] cluster scaffold protein + 2 Hydrogen sulfide + 4 Fe2+ + 2 L-Methionine + 2 5'-Deoxyadenosine + 2 Oxidized [2Fe-2S] ferredoxin (R12424, EC 2.8.1.8). Catalysed by lipoyl synthase: lipA.

[UDP-Galf biosynthesis, UDP-Glc => UDP-Galf (module M01004, complete in this genome)]
(1) UDP-glucose <=> UDP-alpha-D-galactose (R00291, EC 5.1.3.2). Catalysed by UDP-glucose 4-epimerase: galE (CWT12_09425).
(2) UDP-alpha-D-galactose <=> UDP-alpha-D-galactofuranose (R00505, EC 5.4.99.9). Catalysed by UDP-galactopyranose mutase: glf (CWT12_07180).

[GDP-Man biosynthesis, Fru-6P => GDP-Man (module M01000, complete in this genome)]
(1) D-Fructose 6-phosphate <=> D-Mannose 6-phosphate. D-Mannose 6-phosphate <=> D-Fructose 6-phosphate (R00772, EC 5.3.1.8). Catalysed by mannose-6-phosphate isomerase: manA (CWT12_09220).
(2) D-Mannose 6-phosphate <=> D-Mannose 1-phosphate. Reaction R01818.
(3) D-Mannose 1-phosphate <=> GDP-mannose. GTP + D-Mannose 1-phosphate <=> Diphosphate + GDP-mannose (R00885, EC 2.7.7.13). Catalysed by mannose-1-phosphate guanylyltransferase: CWT12_03270.

[Valine/isoleucine biosynthesis, pyruvate => valine / 2-oxobutanoate => isoleucine (module M00019, partly present)]
(1) Pyruvate <=> (S)-2-Acetolactate. (S)-2-Acetolactate + CO2 <=> 2 Pyruvate (R00226, EC 2.2.1.6). Catalysed by acetolactate synthase I/II/III large subunit: CWT12_09005.
(2) (S)-2-Acetolactate <=> 3-Hydroxy-3-methyl-2-oxobutanoic acid (R05071, EC 1.1.1.86). Catalysed by ketol-acid reductoisomerase: CWT12_08995.
(3) 3-Hydroxy-3-methyl-2-oxobutanoic acid => (R)-2,3-Dihydroxy-3-methylbutanoate. (R)-2,3-Dihydroxy-3-methylbutanoate + NADP+ <=> 3-Hydroxy-3-methyl-2-oxobutanoic acid + NADPH + H+ (R04440, EC 1.1.1.86). Catalysed by ketol-acid reductoisomerase: CWT12_08995.
  Alternative to steps 2-3: (S)-2-Acetolactate => (R)-2,3-Dihydroxy-3-methylbutanoate. (R)-2,3-Dihydroxy-3-methylbutanoate + NADP+ <=> (S)-2-Acetolactate + NADPH + H+ (R04439, EC 1.1.1.86). Catalysed by ketol-acid reductoisomerase: CWT12_08995.
(4) (R)-2,3-Dihydroxy-3-methylbutanoate <=> 3-Methyl-2-oxobutanoic acid. (R)-2,3-Dihydroxy-3-methylbutanoate <=> 3-Methyl-2-oxobutanoic acid + H2O (R04441, EC 4.2.1.9). Catalysed by dihydroxy-acid dehydratase: CWT12_02655.
(5) 3-Methyl-2-oxobutanoic acid <=> L-Valine. L-Valine + 2-Oxoglutarate <=> 3-Methyl-2-oxobutanoic acid + L-Glutamate (R01214, EC 2.6.1.42). Catalysed by branched-chain amino acid aminotransferase: CWT12_08970.
(6) New starting compound: 2-Oxobutanoate <=> (S)-2-Aceto-2-hydroxybutanoate. Pyruvate + 2-Oxobutanoate <=> (S)-2-Aceto-2-hydroxybutanoate + CO2 (R08648, EC 2.2.1.6). Catalysed by acetolactate synthase I/II/III large subunit: CWT12_09005.
(7) (S)-2-Aceto-2-hydroxybutanoate <=> (R)-3-Hydroxy-3-methyl-2-oxopentanoate (R05069, EC 1.1.1.86). Catalysed by ketol-acid reductoisomerase: CWT12_08995.
(8) (R)-3-Hydroxy-3-methyl-2-oxopentanoate => (R)-2,3-Dihydroxy-3-methylpentanoate. (R)-2,3-Dihydroxy-3-methylpentanoate + NADP+ <=> (R)-3-Hydroxy-3-methyl-2-oxopentanoate + NADPH + H+ (R05068, EC 1.1.1.86). Catalysed by ketol-acid reductoisomerase: CWT12_08995.
(9) (R)-2,3-Dihydroxy-3-methylpentanoate <=> (S)-3-Methyl-2-oxopentanoic acid. (R)-2,3-Dihydroxy-3-methylpentanoate <=> (S)-3-Methyl-2-oxopentanoic acid + H2O (R05070, EC 4.2.1.9). Catalysed by dihydroxy-acid dehydratase: CWT12_02655.
(10) (S)-3-Methyl-2-oxopentanoic acid <=> L-Isoleucine. L-Isoleucine + 2-Oxoglutarate <=> (S)-3-Methyl-2-oxopentanoic acid + L-Glutamate (R02199, EC 2.6.1.42). Catalysed by branched-chain amino acid aminotransferase: CWT12_08970.

[Citrate cycle (TCA cycle, Krebs cycle) (module M00009, partly present)]
(1) Acetyl-CoA + Oxaloacetate <=> Citrate. Reaction R00351 (CWT12_02985), as in step 1 of module M00010.
(2) Citrate <=> Isocitrate. Reaction R01325 (acnA), as in step 2 of module M00010. Then: Reaction R01900 (acnA), as in step 2 of module M00010. Alternatively: Reaction R01324 (acnA), as in step 2 of module M00010.
(3) Isocitrate <=> 2-Oxoglutarate. Reaction R01899 (CWT12_04130), as in step 3 of module M00010. Then: Reaction R00268 (CWT12_04130), as in step 3 of module M00010. Alternatively: Reaction R00267 (CWT12_04130), as in step 3 of module M00010.
(4) 2-Oxoglutarate + Enzyme N6-(lipoyl)lysine => [Dihydrolipoyllysine-residue succinyltransferase] S-succinyldihydrolipoyllysine. Reaction R00621 then R03316 or R01700.
(5) [Dihydrolipoyllysine-residue succinyltransferase] S-succinyldihydrolipoyllysine => Succinyl-CoA + Enzyme N6-(dihydrolipoyl)lysine. Reaction R02570.
(6) Enzyme N6-(dihydrolipoyl)lysine <=> Enzyme N6-(lipoyl)lysine. Enzyme N6-(dihydrolipoyl)lysine + NAD+ <=> Enzyme N6-(lipoyl)lysine + NADH + H+ (R07618, EC 1.8.1.4). Catalysed by dihydrolipoyl dehydrogenase: lpdA (CWT12_06155).
(7) Succinyl-CoA <=> Succinate. Reaction R00405 or R00432 or R00727 or R10343.
(8) Succinate <=> Fumarate. Quinone + Succinate <=> Hydroquinone + Fumarate (R02164, EC 1.3.5.1). Catalysed by succinate dehydrogenase flavoprotein subunit: sdhA (CWT12_03005); succinate dehydrogenase iron-sulfur subunit: CWT12_03000, CWT12_10165; succinate dehydrogenase cytochrome b subunit: CWT12_03010, CWT12_10175.
(9) Fumarate <=> (S)-Malate. (S)-Malate <=> Fumarate + H2O (R01082, EC 4.2.1.2). Catalysed by fumarate hydratase, class II: fumC (CWT12_04560).
(10) (S)-Malate <=> Oxaloacetate. (S)-Malate + NAD+ <=> Oxaloacetate + NADH + H+ (R00342, EC 1.1.1.37). Catalysed by malate dehydrogenase: CWT12_04375.

[Reductive citrate cycle (Arnon-Buchanan cycle) (module M00173, partly present)]
(1) Acetyl-CoA <=> Pyruvate. 2 Reduced ferredoxin + Acetyl-CoA + CO2 + 2 H+ <=> 2 Oxidized ferredoxin + Pyruvate + CoA (R01196, EC 1.2.7.1). Catalysed by pyruvate ferredoxin oxidoreductase alpha subunit: porA (CWT12_04930); pyruvate ferredoxin oxidoreductase beta subunit: CWT12_04935; pyruvate ferredoxin oxidoreductase gamma subunit: CWT12_04925.
(2) Pyruvate <=> Phosphoenolpyruvate. ATP + Pyruvate + Orthophosphate <=> AMP + Phosphoenolpyruvate + Diphosphate (R00206, EC 2.7.9.1). Catalysed by pyruvate, orthophosphate dikinase: CWT12_11415.
(3) Phosphoenolpyruvate <=> Oxaloacetate. Reaction R00345.
(4) Oxaloacetate <=> (S)-Malate. Reaction R00342 (CWT12_04375), as in step 10 of module M00009.
(5) (S)-Malate <=> Fumarate. Reaction R01082 (fumC), as in step 9 of module M00009.
(6) Fumarate <=> Succinate. Reaction R02164 (sdhA, CWT12_03000, CWT12_10165, CWT12_03010, CWT12_10175), as in step 8 of module M00009.
(7) Succinate <=> Succinyl-CoA. Reaction R00405.
(8) Succinyl-CoA <=> 2-Oxoglutarate. Reaction R01197.
(9) 2-Oxoglutarate <=> Isocitrate. Reaction R00267 (CWT12_04130), as in step 3 of module M00010.
(10) Isocitrate <=> cis-Aconitate. Reaction R01900 (acnA), as in step 2 of module M00010.
(11) cis-Aconitate <=> Citrate. Reaction R01325 (acnA), as in step 2 of module M00010.
(12) Citrate <=> (3S)-Citryl-CoA. Reaction R01322.
(13) (3S)-Citryl-CoA <=> Oxaloacetate + Acetyl-CoA. Reaction R00354.

[Gluconeogenesis, oxaloacetate => fructose-6P (module M00003, partly present)]
(1) Oxaloacetate <=> Phosphoenolpyruvate. GTP + Oxaloacetate <=> GDP + Phosphoenolpyruvate + CO2 (R00431, EC 4.1.1.32). Catalysed by phosphoenolpyruvate carboxykinase (GTP): CWT12_11750. Alternatively: ITP + Oxaloacetate <=> IDP + Phosphoenolpyruvate + CO2 (R00726, EC 4.1.1.32). Catalysed by phosphoenolpyruvate carboxykinase (GTP): CWT12_11750.
(2) Phosphoenolpyruvate <=> 2-Phospho-D-glycerate. Reaction R00658 (CWT12_02585), as in step 9 of module M00001.
(3) 2-Phospho-D-glycerate <=> 3-Phospho-D-glycerate. Reaction R01518 (gpmA), as in step 8 of module M00001.
(4) 3-Phospho-D-glycerate <=> 3-Phospho-D-glyceroyl phosphate. Reaction R01512 (pgk), as in step 7 of module M00001.
(5) 3-Phospho-D-glyceroyl phosphate <=> D-Glyceraldehyde 3-phosphate. Reaction R01061 (gap), as in step 6 of module M00001.
(6) D-Glyceraldehyde 3-phosphate <=> Glycerone phosphate. Reaction R01015.
(7) Glycerone phosphate + D-Glyceraldehyde 3-phosphate <=> D-Fructose 1,6-bisphosphate. Reaction R01068 (CWT12_00545, CWT12_02185, CWT12_11805), as in step 4 of module M00001.
(8) D-Fructose 1,6-bisphosphate <=> D-Fructose 6-phosphate. Reaction R00762.

[Pentose phosphate pathway (Pentose phosphate cycle) (module M00004, partly present)]
(1) beta-D-Glucose 6-phosphate <=> D-Glucono-1,5-lactone 6-phosphate. Reaction R02736 (CWT12_05515), as in step 1 of module M00006. Alternatively: Reaction R10907 (CWT12_05515), as in step 1 of module M00006.
(2) D-Glucono-1,5-lactone 6-phosphate <=> 6-Phospho-D-gluconate. Reaction R02035 (pgl), as in step 2 of module M00006.
(3) 6-Phospho-D-gluconate <=> D-Ribulose 5-phosphate. Reaction R01528 (CWT12_05520), as in step 3 of module M00006. Alternatively: Reaction R10221 (CWT12_05520), as in step 3 of module M00006.
(4) D-Ribulose 5-phosphate <=> D-Xylulose 5-phosphate (R01529, EC 5.1.3.1). Catalysed by ribulose-phosphate 3-epimerase: rpe (CWT12_05705).
(5) From the product of step 3: D-Ribulose 5-phosphate <=> D-Ribose 5-phosphate. Reaction R01056.
(6) D-Ribose 5-phosphate + D-Xylulose 5-phosphate <=> Sedoheptulose 7-phosphate + D-Glyceraldehyde 3-phosphate. Reaction R01641.
(7) Sedoheptulose 7-phosphate + D-Glyceraldehyde 3-phosphate <=> D-Erythrose 4-phosphate + D-Fructose 6-phosphate. Reaction R08575.
(8) D-Erythrose 4-phosphate + D-Xylulose 5-phosphate <=> D-Fructose 6-phosphate + D-Glyceraldehyde 3-phosphate. Reaction R01067.
(9) D-Fructose 6-phosphate <=> alpha-D-Glucose 6-phosphate. Reaction R13199.
(10) alpha-D-Glucose 6-phosphate <=> beta-D-Glucose 6-phosphate (R02739, EC 5.1.3.15). Catalysed by glucose-6-phosphate 1-epimerase: CWT12_05035.

[Ornithine-ammonia cycle (module M00978, partly present)]
(1) Ammonia <=> L-Glutamine. ATP + L-Glutamate + Ammonia <=> ADP + Orthophosphate + L-Glutamine (R00253, EC 6.3.1.2). Catalysed by glutamine synthetase: glnA (CWT12_06195), glnA (CWT12_06235).
(2) L-Glutamine <=> Carbamoyl phosphate. 2 ATP + L-Glutamine + HCO3- + H2O <=> 2 ADP + Orthophosphate + L-Glutamate + Carbamoyl phosphate (R00575, EC 6.3.5.5). Catalysed by carbamoyl-phosphate synthase small subunit: CWT12_05765.
(3) Carbamoyl phosphate <=> L-Citrulline. Reaction R01398 (argF), as in step 1 of module M00844.
(4) L-Citrulline <=> N-(L-Arginino)succinate. Reaction R01954 (CWT12_07445), as in step 2 of module M00844.
(5) N-(L-Arginino)succinate <=> L-Arginine. Reaction R01086 (argH), as in step 3 of module M00844.
(6) L-Arginine <=> CO2 + Ammonia. Reaction R13308.

[Shikimate pathway, phosphoenolpyruvate + erythrose-4P => chorismate (module M00022, partly present)]
(1) Phosphoenolpyruvate + D-Erythrose 4-phosphate <=> 2-Dehydro-3-deoxy-D-arabino-heptonate 7-phosphate. Phosphoenolpyruvate + D-Erythrose 4-phosphate + H2O <=> 2-Dehydro-3-deoxy-D-arabino-heptonate 7-phosphate + Orthophosphate (R01826, EC 2.5.1.54). Catalysed by 3-deoxy-7-phosphoheptulonate synthase: CWT12_06840.
(2) 2-Dehydro-3-deoxy-D-arabino-heptonate 7-phosphate <=> 3-Dehydroquinate. 2-Dehydro-3-deoxy-D-arabino-heptonate 7-phosphate <=> 3-Dehydroquinate + Orthophosphate (R03083, EC 4.2.3.4). Catalysed by shikimate kinase / 3-dehydroquinate synthase: aroB (CWT12_05805).
(3) 3-Dehydroquinate <=> 3-Dehydroshikimate. Reaction R03084.
(4) 3-Dehydroshikimate <=> Shikimate. Reaction R02413.
(5) Shikimate <=> Shikimate 3-phosphate. ATP + Shikimate <=> ADP + Shikimate 3-phosphate (R02412, EC 2.7.1.71). Catalysed by shikimate kinase / 3-dehydroquinate synthase: aroB.
(6) Shikimate 3-phosphate <=> 5-O-(1-Carboxyvinyl)-3-phosphoshikimate. Phosphoenolpyruvate + Shikimate 3-phosphate <=> Orthophosphate + 5-O-(1-Carboxyvinyl)-3-phosphoshikimate (R03460, EC 2.5.1.19). Catalysed by 3-phosphoshikimate 1-carboxyvinyltransferase: aroA (CWT12_04125).
(7) 5-O-(1-Carboxyvinyl)-3-phosphoshikimate <=> Chorismate. Reaction R01714.

[Pantothenate biosynthesis, valine/L-aspartate => pantothenate (module M00119, partly present)]
(1) L-Valine <=> 3-Methyl-2-oxobutanoic acid. Reaction R01214 (CWT12_08970), as in step 5 of module M00019.
(2) 3-Methyl-2-oxobutanoic acid <=> 2-Dehydropantoate. 5,10-Methylenetetrahydrofolate + 3-Methyl-2-oxobutanoic acid + H2O <=> Tetrahydrofolate + 2-Dehydropantoate (R01226, EC 2.1.2.11). Catalysed by 3-methyl-2-oxobutanoate hydroxymethyltransferase: panB (CWT12_06240).
(3) 2-Dehydropantoate <=> (R)-Pantoate. Reaction R02472.
(4) New starting compound: L-Aspartate <=> beta-Alanine. L-Aspartate <=> beta-Alanine + CO2 (R00489, EC 4.1.1.11, 4.1.1.15). Catalysed by aspartate 1-decarboxylase: CWT12_11205; glutamate decarboxylase: CWT12_02855.
(5) (R)-Pantoate + beta-Alanine <=> Pantothenate. ATP + (R)-Pantoate + beta-Alanine <=> AMP + Diphosphate + Pantothenate (R02473, EC 6.3.2.1). Catalysed by pantoate--beta-alanine ligase: panC (CWT12_11220).

[Isoleucine biosynthesis, pyruvate => 2-oxobutanoate (module M00535, partly present)]
(1) Pyruvate <=> (R)-2-Methylmalate. Reaction R07399.
(2) (R)-2-Methylmalate <=> 2-Methylmaleate. (R)-2-Methylmalate <=> 2-Methylmaleate + H2O (R03896, EC 4.2.1.35). Catalysed by 3-isopropylmalate/(R)-2-methylmalate dehydratase large subunit: leuC; 3-isopropylmalate/(R)-2-methylmalate dehydratase small subunit: leuD.
(3) 2-Methylmaleate <=> D-erythro-3-Methylmalate. 2-Methylmaleate + H2O <=> D-erythro-3-Methylmalate (R03898, EC 4.2.1.35). Catalysed by 3-isopropylmalate/(R)-2-methylmalate dehydratase large subunit: leuC; 3-isopropylmalate/(R)-2-methylmalate dehydratase small subunit: leuD.
(4) D-erythro-3-Methylmalate <=> 2-Oxobutanoate. 2-Oxobutanoate + CO2 + NADH + H+ <=> D-erythro-3-Methylmalate + NAD+ (R00994, EC 1.1.1.85). Catalysed by 3-isopropylmalate dehydrogenase: CWT12_08975.

[Trehalose biosynthesis, D-glucose-1P => trehalose (module M00565, partly present)]
(1) D-Glucose 1-phosphate <=> ADP-glucose. ATP + D-Glucose 1-phosphate <=> Diphosphate + ADP-glucose (R00948, EC 2.7.7.27). Catalysed by glucose-1-phosphate adenylyltransferase: glgC (CWT12_06970).
(2) ADP-glucose <=> Amylose. Reaction R02421.
(3) Amylose <=> Starch. Reaction R02110.
(4) Starch <=> Maltodextrin. Starch + n H2O <=> (n+1) Maltodextrin (R11261, EC 3.2.1.68). Catalysed by isoamylase: glgX (CWT12_04455), glgX (CWT12_06095).
